Pathway: Base excision repair - Acetobacter pasteurianus IFO 3283-01-42C
KEGG pathway apw03410
Organism: Acetobacter pasteurianus IFO 3283-01-42C (Prokaryotes > Bacteria > Alphaproteobacteria > Acetobacter)
Derived from the reference map by orthology, which does not show that the pathway is active here.
Class: Genetic Information Processing > Replication and repair

[Genes]
  APA42C_25410: endonuclease III [K10773; EC 3.2.2.-, 4.2.99.18]
  mutY (APA42C_25430): DNA glycosylase A/G-specific MutY [K03575; EC 3.2.2.31]
  APA42C_12340: formamidopyrimidine-DNA glycosylase [K10563; EC 3.2.2.23, 4.2.99.18]
  APA42C_23560: DNA-3-methyladenine glycosylase I [K01246; EC 3.2.2.20]
  APA42C_04010: bacteriophage-type DNA polymerase [K21929; EC 3.2.2.27]
  APA42C_16940: phage SPO1 DNA polymerase-related protein [K21929; EC 3.2.2.27]
  APA42C_10830: exodeoxyribonuclease III [K01142; EC 3.1.11.2]
  APA42C_21210: exodeoxyribonuclease III [K01142; EC 3.1.11.2]
  APA42C_21430: DNA polymerase I [K02335; EC 2.7.7.7]
  recJ (APA42C_21360): single-stranded-DNA-specific exonuclease RecJ [K07462; EC 3.1.-.-]
  APA42C_19090: DNA ligase [K01972; EC 6.5.1.2]
